One subsystem of testTissueModel (opencobra/cobratoolbox), a genome-scale metabolic model of Homo sapiens: 11 reactions and 22 genes.

1. histidase, EC 4.3.1.3
   L-Histidine -> Ammonium + Urocanate  (cytosol)
   Genes: HAL

2. urocanase, EC 4.2.1.49
   H2O + Urocanate -> 4-Imidazolone-5-propanoate  (cytosol)
   Genes: UROC1

3. imidazolonepropionase, EC 3.5.2.7
   4-Imidazolone-5-propanoate + H2O -> N-Formimidoyl-L-glutamate + H+  (cytosol)

4. Glutamate formimidoyltransferase, EC 2.1.2.5
   N-Formimidoyl-L-glutamate + H+ + 5,6,7,8-Tetrahydrofolate -> 5-Formiminotetrahydrofolate + L-Glutamate  (cytosol)
   Genes: (FTCD) or (FTCD)

5. histidine decarboxylase, EC 4.1.1.22
   H+ + L-Histidine -> CO2 + Histamine  (cytosol)
   Genes: (DDC) or (HDC)

6. Histaminase, EC 1.4.3.6
   H2O + Histamine + O2 -> Hydrogen peroxide + Imidazole-4-acetaldehyde + Ammonium  (cytosol)
   Genes: (AOC1) or (AOC2) or (AOC2)

7. Imidazole acetaldeyde dehydrogenase, EC 1.2.1.3
   H2O + Imidazole-4-acetaldehyde + NAD+ -> 2 H+ + Imidazole-4-acetate + NADH  (cytosol)
   Genes: (ALDH1A1) or (ALDH1A2) or (ALDH3A2) or (ALDH1A2) or (ALDH9A1) or (ALDH7A1) or (ALDH1A2)
   Note: SAB
2 H's on RHS are there to balance--not certain

8. S-Adenosyl-L-methionine:histamine N-tele-methyltransferase, EC 2.1.1.8
   S-Adenosyl-L-methionine + Histamine -> S-Adenosyl-L-homocysteine + H+ + N-Methylhistamine  (cytosol)
   Genes: HNMT

9. N-Methylhistamine:oxygen oxidoreductase (deaminating), EC 1.4.3.4
   H2O + N-Methylhistamine + O2 -> 3-Methylimidazole acetaldehyde + Hydrogen peroxide + Ammonium  (cytosol)
   Genes: (AOC1) or (AOC2) or (AOC3) or (AOC2)

10. 3-Methylimidazole acetaldehyde:NAD+ oxidoreductase, EC 1.2.1.5
   3-Methylimidazole acetaldehyde + H2O + NAD+ -> 3-Methylimidazoleacetic acid + 2 H+ + NADH  (cytosol)
   Genes: (ALDH3A1) or (ALDH3B1) or (MAOB) or (ALDH3B2) or (ALDH1A3)
   Note: SAB
added 2 h to balance--not certain

11. Imidazole acetaldeyde dehydrogenase (mito), EC 1.2.1.3
   H2O + Imidazole-4-acetaldehyde + NAD+ -> 2 H+ + Imidazole-4-acetate + NADH  (mitochondrion)
   Genes: (ALDH1B1) or (ALDH4A1) or (ALDH2) or (ALDH4A1)
   Note: SAB
2 H's on RHS are there to balance--not certain

Genes: FTCD, HAL, DDC, HDC, AOC1, AOC2, ALDH1A1, ALDH1A2, ALDH3A2, ALDH9A1, ALDH7A1, ALDH1B1, ALDH4A1, ALDH2, ALDH3A1, ALDH3B1, MAOB, ALDH3B2, ALDH1A3, AOC3, HNMT, UROC1

Subsystem: Histidine Metabolism